A KEGG organism pathway
Organism: Lineus longissimus (bootlace worm) (Eukaryotes > Animals > other Protostomes > Ribbon worms)
Genes are placed on KEGG's reference pathway by orthology. The organism may not use every step.

Reactions
  epsilon-Caprolactone => 6-Hydroxyhexanoic acid. epsilon-Caprolactone + H2O <=> 6-Hydroxyhexanoic acid (R03751, EC 3.1.1.17). Catalysed by gluconolactonase: 135487199, 135497275, 135502901.
  1-Hydroxymethylnaphthalene => 1-Naphthaldehyde. 1-Hydroxymethylnaphthalene + NAD+ <=> 1-Naphthaldehyde + NADH + H+ (R06917, EC 1.1.1.1). Catalysed by S-(hydroxymethyl)glutathione dehydrogenase / alcohol dehydrogenase: 135489544, 135489665, 135492584, 135492592, 135495450.
  (2-Naphthyl)methanol => 2-Naphthaldehyde. (2-Naphthyl)methanol + NAD+ <=> 2-Naphthaldehyde + NADH + H+ (R06927, EC 1.1.1.1). Catalysed by S-(hydroxymethyl)glutathione dehydrogenase / alcohol dehydrogenase: 135489544, 135489665, 135492584, 135492592, 135495450.

This pathway is Degradation of aromatic compounds - Lineus longissimus (bootlace worm).
KEGG pathway llon01220
Class: Pathway map
